Valine, leucine, and isoleucine metabolism in Bacillus atrophaeus DJHJ8
Subsystem of AGORA2 Bacillus atrophaeus DJHJ8, a genome-scale metabolic model of Bacillus atrophaeus DJHJ8, version 2.01. It holds 42 reactions and 40 genes.

1. (R)-2,3-Dihydroxy-3-methylpentanoate:NADP+ oxidoreductase (23DHMPO), EC 1.1.1.86
   (R)-2,3-Dihydroxy-3-methylpentanoate + Nicotinamide adenine dinucleotide phosphate <=> (R)-3-Hydroxy-3-methyl-2-oxopentanoate + proton + Nicotinamide adenine dinucleotide phosphate - reduced  (cytosol)
   Genes: Bacillus_atrophaeus_DJHJ8__.RAST.CDS.286
   MetaNetX MNXR83171

2. (S)-2-Aceto-2-hydroxybutanoate isomerase (2AHBUTI), EC 1.1.1.86, 5.4.99.3
   (S)-2-Aceto-2-hydroxybutanoate <=> (R)-3-Hydroxy-3-methyl-2-oxopentanoate  (cytosol)
   Genes: Bacillus_atrophaeus_DJHJ8__.RAST.CDS.286
   MetaNetX MNXR76597

3. (S)-2-methylbutanoyl-CoA:enzyme N6-(dihydrolipoyl)lysine S-(2-methylbutanoyl)transferase (2MEBCOADH), EC 2.3.1.168
   2-methylbutanoyl-CoA(4-) + dihydrolipoamide <=> S-(2-Methylbutanoyl)-dihydrolipoamide + Coenzyme A  (cytosol)
   Genes: Bacillus_atrophaeus_DJHJ8__.RAST.CDS.3070
   MetaNetX MNXR80058

4. 3-methylbutanoyl-CoA:enzyme N6-(dihydrolipoyl)lysine (3MEBCOADH), EC 2.3.1.168
   dihydrolipoamide + Isovaleryl-CoA <=> S-(2-Methylbutanoyl)-dihydrolipoamide + Coenzyme A  (cytosol)
   Genes: Bacillus_atrophaeus_DJHJ8__.RAST.CDS.3070
   MetaNetX MNXR80105

5. LPAMMBT2, EC 1.2.4.4
   2-Methyl-1-hydroxybutyl-TPP + lipoamide <=> S-(2-Methylbutanoyl)-dihydrolipoamide + Thiamine diphosphate  (cytosol)
   Genes: Bacillus_atrophaeus_DJHJ8__.RAST.CDS.3072 and Bacillus_atrophaeus_DJHJ8__.RAST.CDS.3071
   MetaNetX MNXR80309

6. Branched-chain alpha-keto acid dehydrogenase, E1 component, beta subunit (EC 1.2.4.4) (3MOBDC2)
   3-methyl-2-oxobutanoate + proton + Thiamine diphosphate => 2-Methyl-1-hydroxypropyl-TPP + Carbon dioxide  (cytosol)
   Genes: Bacillus_atrophaeus_DJHJ8__.RAST.CDS.3072 and Bacillus_atrophaeus_DJHJ8__.RAST.CDS.3071
   MetaNetX MNXR75110

7. LPAMMPT, EC 1.2.4.4
   2-Methyl-1-hydroxypropyl-TPP + lipoamide <=> S-(2-Methylpropanoyl)-dihydrolipoamide + Thiamine diphosphate  (cytosol)
   Genes: Bacillus_atrophaeus_DJHJ8__.RAST.CDS.3071 and Bacillus_atrophaeus_DJHJ8__.RAST.CDS.3072
   MetaNetX MNXR80306

8. 2-methylpropanoyl-coa[c]:enzyme N6-(dihydrolipoyl)lysine (DHLCOALT), EC 2.3.1.168
   dihydrolipoamide + isobutyryl-CoA(4-) <=> S-(2-Methylpropanoyl)-dihydrolipoamide + Coenzyme A  (cytosol)
   Genes: Bacillus_atrophaeus_DJHJ8__.RAST.CDS.3070
   MetaNetX MNXR79575

9. 3 methyl 2 oxopentanoate decarboxylase (3MOPDC2), EC 1.2.4.4
   3-methyl-2-oxopentanoate + proton + Thiamine diphosphate => 2-Methyl-1-hydroxybutyl-TPP + Carbon dioxide  (cytosol)
   Genes: Bacillus_atrophaeus_DJHJ8__.RAST.CDS.3072 and Bacillus_atrophaeus_DJHJ8__.RAST.CDS.3071
   MetaNetX MNXR80308

10. 4-methyl-2-oxopentanoate decarboxylase (4MOPDC2), EC 1.2.4.4
   4-methyl-2-oxopentanoate + proton + Thiamine diphosphate => 3-Methyl-1-hydroxybutyl-TPP + Carbon dioxide  (cytosol)
   Genes: Bacillus_atrophaeus_DJHJ8__.RAST.CDS.3072 and Bacillus_atrophaeus_DJHJ8__.RAST.CDS.3071
   MetaNetX MNXR75112

11. LPAMMBT, EC 1.2.4.4
   3-Methyl-1-hydroxybutyl-TPP + lipoamide <=> S-(3-Methylbutanoyl)-dihydrolipoamide + Thiamine diphosphate  (cytosol)
   Genes: Bacillus_atrophaeus_DJHJ8__.RAST.CDS.3071 and Bacillus_atrophaeus_DJHJ8__.RAST.CDS.3072
   MetaNetX MNXR80307

12. (S)-2-Aceto-2-hydroxybutanoate pyruvate-lyase (carboxylating) (ACHBPL), EC 2.2.1.6
   2-Oxobutanoate + Hydroxy ethyl Thiamin diphosphate <=> (S)-2-Aceto-2-hydroxybutanoate + Thiamine diphosphate  (cytosol)
   Genes: Bacillus_atrophaeus_DJHJ8__.RAST.CDS.284 and Bacillus_atrophaeus_DJHJ8__.RAST.CDS.285
   MetaNetX MNXR79679

13. pyruvatethiamin diphosphate acetaldehydetransferase (ACLS_a), EC 2.2.1.6
   proton + Pyruvate + Thiamine diphosphate => Carbon dioxide + Hydroxy ethyl Thiamin diphosphate  (cytosol)
   Genes: (Bacillus_atrophaeus_DJHJ8__.RAST.CDS.285 and Bacillus_atrophaeus_DJHJ8__.RAST.CDS.284) or Bacillus_atrophaeus_DJHJ8__.RAST.CDS.2126 or (Bacillus_atrophaeus_DJHJ8__.RAST.CDS.1012 and Bacillus_atrophaeus_DJHJ8__.RAST.CDS.1011)
   MetaNetX MNXR73600

14. 2-Acetolactate pyruvate-lyase (carboxylating) (ACLS_b), EC 2.2.1.6
   (S)-2-Acetolactate + Thiamine diphosphate <=> Hydroxy ethyl Thiamin diphosphate + Pyruvate  (cytosol)
   Genes: (Bacillus_atrophaeus_DJHJ8__.RAST.CDS.285 and Bacillus_atrophaeus_DJHJ8__.RAST.CDS.284) or Bacillus_atrophaeus_DJHJ8__.RAST.CDS.2126
   MetaNetX MNXR70454

15. Valine-pyruvate aminotransferase, reversible (VPAMTr), EC 2.6.1.66
   Pyruvate + L-valine <=> 3-methyl-2-oxobutanoate + L-alanine  (cytosol)
   Genes: Bacillus_atrophaeus_DJHJ8__.RAST.CDS.2487
   MetaNetX MNXR5342

16. 3-methyl-2-oxobutanoate synthase (3MOBS), EC 2.3.3.13, 4.1.3.12
   3-Carboxy-3-hydroxy-4-methylpentanoate + Coenzyme A + proton <=> 3-methyl-2-oxobutanoate + Acetyl-CoA + Water  (cytosol)
   Genes: Bacillus_atrophaeus_DJHJ8__.RAST.CDS.287
   MetaNetX MNXR3135

17. Valine dehydrogenase (NAD+) (L_VALMOD), EC 1.4.1.23
   Water + Nicotinamide adenine dinucleotide + L-valine <=> 3-methyl-2-oxobutanoate + proton + Nicotinamide adenine dinucleotide - reduced + Ammonium  (cytosol)
   Genes: Bacillus_atrophaeus_DJHJ8__.RAST.CDS.3075
   MetaNetX MNXR93715

18. Valine Transaminase (VALTA), EC 2.6.1.42, 2.6.1.6
   2-Oxoglutarate + L-valine <=> 3-methyl-2-oxobutanoate + L-glutamate  (cytosol)
   Genes: Bacillus_atrophaeus_DJHJ8__.RAST.CDS.3481 or Bacillus_atrophaeus_DJHJ8__.RAST.CDS.2398
   KEGG R01214; MetaNetX MNXR96230

19. Isoleucine Transaminase (ILETA), EC 2.6.1.42
   2-Oxoglutarate + L-isoleucine <=> 3-methyl-2-oxopentanoate + L-glutamate  (cytosol)
   Genes: Bacillus_atrophaeus_DJHJ8__.RAST.CDS.2398 or Bacillus_atrophaeus_DJHJ8__.RAST.CDS.3481
   Rhea 24804; KEGG R02199; MetaNetX MNXR96228

20. Leucine Transaminase (LEUTA), EC 2.6.1.42, 2.6.1.6, 2.6.1.67
   2-Oxoglutarate + L-leucine <=> 4-methyl-2-oxopentanoate + L-glutamate  (cytosol)
   Genes: Bacillus_atrophaeus_DJHJ8__.RAST.CDS.3481 or Bacillus_atrophaeus_DJHJ8__.RAST.CDS.2398
   Rhea 18324; KEGG R01090; MetaNetX MNXR96229

21. Lipoamide synthase (LPAMS), EC 1.2.4.1
   S-Acetyldihydrolipoamide + Thiamine diphosphate => Hydroxy ethyl Thiamin diphosphate + lipoamide  (cytosol)
   Genes: Bacillus_atrophaeus_DJHJ8__.RAST.CDS.1011 and Bacillus_atrophaeus_DJHJ8__.RAST.CDS.1012
   MetaNetX MNXR79609

22. 3-hydroxyisobutyryl-CoA hydrolase (3HBCOAHL), EC 3.1.2.4
   (S)-3-Hydroxyisobutyryl-CoA + Water => 3-hydroxy-2-methylpropanoate + Coenzyme A + proton  (cytosol)
   Genes: Bacillus_atrophaeus_DJHJ8__.RAST.CDS.487 or Bacillus_atrophaeus_DJHJ8__.RAST.CDS.488
   MetaNetX MNXR32754

23. 3 hydroxyisobutyrate dehydrogenase (HIBD), EC 1.1.1.31
   3-hydroxy-2-methylpropanoate + Nicotinamide adenine dinucleotide => 2-methyl-3-oxopropanoate + proton + Nicotinamide adenine dinucleotide - reduced  (cytosol)
   Genes: (Bacillus_atrophaeus_DJHJ8__.RAST.CDS.3935 or Bacillus_atrophaeus_DJHJ8__.RAST.CDS.485 or Bacillus_atrophaeus_DJHJ8__.RAST.CDS.3936) or Bacillus_atrophaeus_DJHJ8__.RAST.CDS.1795
   MetaNetX MNXR2960

24. methylmalonate-semialdehyde dehydrogenase (MMSAD1), EC 1.2.1.27
   2-methyl-3-oxopropanoate + Coenzyme A + Nicotinamide adenine dinucleotide => Carbon dioxide + Nicotinamide adenine dinucleotide - reduced + Propanoyl-CoA  (cytosol)
   Genes: Bacillus_atrophaeus_DJHJ8__.RAST.CDS.2534 or Bacillus_atrophaeus_DJHJ8__.RAST.CDS.486
   MetaNetX MNXR3609

25. (S)-2-methylbutanoyl-CoA:oxygen 2,3-oxidoreductase (ACOAD20), EC 1.3.8.1
   2 2-methylbutanoyl-CoA(4-) + O2 => 2 2-methylcrotonoyl-CoA(4-) + 2 Water  (cytosol)
   Genes: Bacillus_atrophaeus_DJHJ8__.RAST.CDS.1793 or Bacillus_atrophaeus_DJHJ8__.RAST.CDS.484 or Bacillus_atrophaeus_DJHJ8__.RAST.CDS.3082 or Bacillus_atrophaeus_DJHJ8__.RAST.CDS.2259 or Bacillus_atrophaeus_DJHJ8__.RAST.CDS.3717
   MetaNetX MNXR79601

26. 3-Methylbutanoyl-CoA:(acceptor) 2,3-oxidoreductase (ACOAD8), EC 1.3.8.4
   Flavin adenine dinucleotide oxidized + Isovaleryl-CoA <=> 3-methylbut-2-enoyl-CoA(4-) + Flavin adenine dinucleotide reduced  (cytosol)
   Genes: Bacillus_atrophaeus_DJHJ8__.RAST.CDS.1485
   MetaNetX MNXR81484

27. Methylcrotonyl-CoA carboxylase ireversible (MCCC), EC 6.4.1.4
   3-methylbut-2-enoyl-CoA(4-) + ATP + Bicarbonate => trans-3-methylglutaconyl-CoA(5-) + ADP + proton + hydrogenphosphate  (cytosol)
   Genes: Bacillus_atrophaeus_DJHJ8__.RAST.CDS.1479 and Bacillus_atrophaeus_DJHJ8__.RAST.CDS.1483

28. (S)-3-Hydroxy-3-methylglutaryl-CoA hydro-lyase (MGCOAH), EC 4.2.1.18
   Hydroxymethylglutaryl-CoA <=> trans-3-methylglutaconyl-CoA(5-) + Water  (cytosol)
   Genes: Bacillus_atrophaeus_DJHJ8__.RAST.CDS.1281 or Bacillus_atrophaeus_DJHJ8__.RAST.CDS.1480
   MetaNetX MNXR3519

29. acyl-CoA dehydrogenase (Isobutiryl-CoA) (ACOADH2), EC 1.3.8.1
   2 isobutyryl-CoA(4-) + O2 => 2 2-Methylprop-2-enoyl-CoA + 2 Water  (cytosol)
   Genes: Bacillus_atrophaeus_DJHJ8__.RAST.CDS.3717 or Bacillus_atrophaeus_DJHJ8__.RAST.CDS.2259 or Bacillus_atrophaeus_DJHJ8__.RAST.CDS.1793 or Bacillus_atrophaeus_DJHJ8__.RAST.CDS.484 or Bacillus_atrophaeus_DJHJ8__.RAST.CDS.3082
   MetaNetX MNXR428

30. dihydroxy-acid dehydratase (2,3-dihydroxy-3-methylbutanoate) (DHAD1), EC 4.2.1.9
   (R)-2,3-Dihydroxy-3-methylbutanoate => 3-methyl-2-oxobutanoate + Water  (cytosol)
   Genes: Bacillus_atrophaeus_DJHJ8__.RAST.CDS.2836
   MetaNetX MNXR68691

31. Dihydroxy-acid dehydratase (2,3-dihydroxy-3-methylpentanoate) (DHAD2), EC 4.2.1.9
   (R)-2,3-Dihydroxy-3-methylpentanoate => 3-methyl-2-oxopentanoate + Water  (cytosol)
   Genes: Bacillus_atrophaeus_DJHJ8__.RAST.CDS.2836
   MetaNetX MNXR79704

32. 3-isopropylmalate dehydrogenase (EC 1.1.1.85) (IPMDr)
   3-Carboxy-2-hydroxy-4-methylpentanoate + Nicotinamide adenine dinucleotide <=> 3-Carboxy-4-methyl-2-oxopentanoate + proton + Nicotinamide adenine dinucleotide - reduced  (cytosol)
   Genes: Bacillus_atrophaeus_DJHJ8__.RAST.CDS.288
   MetaNetX MNXR3132

33. 3-isopropylmalate dehydratase (IPPMIa), EC 4.2.1.33
   3-Carboxy-2-hydroxy-4-methylpentanoate <=> 2-Isopropylmaleate + Water  (cytosol)
   Genes: Bacillus_atrophaeus_DJHJ8__.RAST.CDS.290 or Bacillus_atrophaeus_DJHJ8__.RAST.CDS.289 or (Bacillus_atrophaeus_DJHJ8__.RAST.CDS.290 and Bacillus_atrophaeus_DJHJ8__.RAST.CDS.289)
   MetaNetX MNXR3134

34. 2-isopropylmalate hydratase (IPPMIb), EC 4.2.1.33
   2-Isopropylmaleate + Water <=> 3-Carboxy-3-hydroxy-4-methylpentanoate  (cytosol)
   Genes: Bacillus_atrophaeus_DJHJ8__.RAST.CDS.290 or Bacillus_atrophaeus_DJHJ8__.RAST.CDS.289 or (Bacillus_atrophaeus_DJHJ8__.RAST.CDS.290 and Bacillus_atrophaeus_DJHJ8__.RAST.CDS.289)
   MetaNetX MNXR3133

35. ketol-acid reductoisomerase (2,3-dihydroxy-3-methylbutanoate) (KARA1), EC 1.1.1.86
   (R)-2,3-Dihydroxy-3-methylbutanoate + Nicotinamide adenine dinucleotide phosphate <=> (S)-2-Acetolactate + proton + Nicotinamide adenine dinucleotide phosphate - reduced  (cytosol)
   Genes: Bacillus_atrophaeus_DJHJ8__.RAST.CDS.286
   MetaNetX MNXR69294

36. (S)-2-Acetolactate isomerase (ALACI), EC 5.4.99.3, 1.1.1.86
   (S)-2-Acetolactate <=> 2-Oxo-3-hydroxyisovalerate  (cytosol)
   Genes: Bacillus_atrophaeus_DJHJ8__.RAST.CDS.286
   MetaNetX MNXR74397

37. ketol-acid reductoisomerase (2,3-dihydroxy-3-methylbutanoate) (KARA3), EC 1.1.1.86
   (R)-2,3-Dihydroxy-3-methylbutanoate + Nicotinamide adenine dinucleotide phosphate <=> 2-Oxo-3-hydroxyisovalerate + proton + Nicotinamide adenine dinucleotide phosphate - reduced  (cytosol)
   Genes: Bacillus_atrophaeus_DJHJ8__.RAST.CDS.286
   MetaNetX MNXR74267

38. L-leucine:NAD+ oxidoreductase(deaminating) irreversible (LLEUD)
   Water + L-leucine + Nicotinamide adenine dinucleotide => 4-methyl-2-oxopentanoate + proton + Nicotinamide adenine dinucleotide - reduced + Ammonium  (cytosol)
   Genes: Bacillus_atrophaeus_DJHJ8__.RAST.CDS.3075

39. ile-L[c]:nad[c]+ oxidoreductase(deaminating) irreversible (L_ILE3MRi)
   Water + L-isoleucine + Nicotinamide adenine dinucleotide => 3-methyl-2-oxopentanoate + proton + Nicotinamide adenine dinucleotide - reduced + Ammonium  (cytosol)
   Genes: Bacillus_atrophaeus_DJHJ8__.RAST.CDS.3075

40. 2-Methylacetyl-CoA thiolase (MACCOAT), EC 2.3.1.16
   2-methylacetoacetyl-CoA(4-) + Coenzyme A => Acetyl-CoA + Propanoyl-CoA  (cytosol)
   Genes: Bacillus_atrophaeus_DJHJ8__.RAST.CDS.3084 or Bacillus_atrophaeus_DJHJ8__.RAST.CDS.1794
   MetaNetX MNXR342

41. methylmalonate-semialdehyde dehydrogenase (malonic semialdehyde) (MMSAD3), EC 1.2.1.27
   Coenzyme A + 3-oxopropanoate + Nicotinamide adenine dinucleotide => Acetyl-CoA + Carbon dioxide + Nicotinamide adenine dinucleotide - reduced  (cytosol)
   Genes: Bacillus_atrophaeus_DJHJ8__.RAST.CDS.2534 or Bacillus_atrophaeus_DJHJ8__.RAST.CDS.486
   MetaNetX MNXR3607

42. 3-oxoacid CoA-transferase (Succinyl-CoA: acetoacetate) (OCOAT1), EC 2.8.3.5
   Acetoacetate + Succinyl-CoA => Acetoacetyl-CoA + Succinate  (cytosol)
   Genes: Bacillus_atrophaeus_DJHJ8__.RAST.CDS.2439 or Bacillus_atrophaeus_DJHJ8__.RAST.CDS.2440